Biosynthesis of ansamycins in Frankia sp. (strain CcI3)
Subsystem of Path2Models BMID000000141196, a genome-scale metabolic model of Frankia sp. (strain CcI3). It holds 8 reactions and 7 genes.
The model assigns no subsystems; reactions are grouped by the KEGG pathway of their KEGG reaction, so a group may be only a fragment of its pathway. Arrows are two-way because the pipeline did not curate directions.

reaction | equation | compartment | EC | gene rule | PMID
sedoheptulose-7-phosphate:D-glyceraldehyde-3-phosphate glycolaldehydetransferase | sedoheptulose 7-phosphate(2-) + 1-deoxy-1-imino-D-erythrose 4-phosphate ⇌ 3-amino-3-deoxy-D-fructose 6-phosphate + D-ribose 5-phosphate | intracellular | 2.2.1.-, 2.2.1.1 | Francci3_1278 | -
R06594 | H(+) + NADH(2-) + UDP-3-keto-D-glucose ⇌ UDP-D-glucose(2-) + NAD(+) | intracellular | - | Francci3_0430 | -
R06586 | UDP-3-keto-D-glucose ⇌ UDP-kanosamine | intracellular | - | Francci3_0429 | -
R06587 | UDP-kanosamine ⇌ kanosamine | intracellular | - | Francci3_0431 | -
R06588 | H(+) + kanosamine-6-phosphate + ADP ⇌ ATP + kanosamine | intracellular | - | Francci3_0432 | -
R06595 | H(+) + H2O + 3-amino-5-hydroxybenzoate ⇌ AminoDHS | intracellular | - | Francci3_0429 | -
R06593 | H2O + AminoDHS ⇌ 5-deoxy-5-amino-3-dehydroquinate | intracellular | - | Francci3_0428 | -
R06592 | 3,4-dideoxy-4-amino-D-arabino-heptulosonate 7-phosphate ⇌ 5-deoxy-5-amino-3-dehydroquinate + phosphate | intracellular | - | Francci3_0434 | -